Path2Models BMID000000140719: Phenylalanine, tyrosine and tryptophan biosynthesis
Organism: Halothermothrix orenii (strain H 168 / OCM 544 / DSM 9562)
30 reactions and 28 genes.
The model assigns no subsystems; reactions are grouped by the KEGG pathway of their KEGG reaction, so a group may be only a fragment of its pathway. Arrows are two-way because the pipeline did not curate directions.

1. L-serine hydro-lyase [adding 1-C-(indol-3-yl)glycerol 3-phosphate; L-tryptophan and glyceraldehyde-3-phosphate-forming], EC 4.2.1.20
   H2O + D-glyceraldehyde 3-phosphate + L-tryptophan zwitterion ⇌ L-serine + (1S,2R)-1-C-(indol-3-yl)glycerol 3-phosphate(2-)  (intracellular)
   Genes: Hore_11310 or MetaCyc_GHB1_1179_MONOMER
   KEGG R02722

2. 1-(2-Carboxyphenylamino)-1-deoxy-D-ribulose-5-phosphate carboxy-lyase(cyclizing), EC 4.1.1.48
   H(+) + 1-(2-carboxylatophenylamino)-1-deoxy-D-ribulose 5-phosphate(3-) ⇌ CO(2) + H2O + (1S,2R)-1-C-(indol-3-yl)glycerol 3-phosphate(2-)  (intracellular)
   KEGG R03508

3. (1S,2R)-1-C-(indol-3-yl)glycerol 3-phosphate D-glyceraldehyde-3-phosphate-lyase, EC 4.1.2.8, 4.2.1.20
   indole + D-glyceraldehyde 3-phosphate ⇌ (1S,2R)-1-C-(indol-3-yl)glycerol 3-phosphate(2-)  (intracellular)
   Genes: MetaCyc_GHB1_1179_MONOMER
   KEGG R02340

4. prephenate hydro-lyase (decarboxylating; phenylpyruvate-forming), EC 1.3.1.12, 4.2.1.51, 4.2.1.91
   H(+) + prephenate ⇌ CO(2) + H2O + keto-phenylpyruvate  (intracellular)
   Genes: Hore_01900 or MetaCyc_GHB1_212_MONOMER
   KEGG R01373

5. L-arogenate hydro-lyase (decarboxylating; L-phenylalanine-forming), EC 4.2.1.51, 4.2.1.91
   H(+) + L-arogenate(1-) ⇌ CO(2) + H2O + L-phenylalanine  (intracellular)
   Genes: Hore_01900
   KEGG R00691

6. Prephenate:NAD+ oxidoreductase(decarboxylating), EC 1.3.1.12, 1.3.1.43, 1.3.1.52
   prephenate + NAD(+) ⇌ NADH(2-) + CO(2) + 3-(4-hydroxyphenyl)pyruvate  (intracellular)
   Genes: Hore_10360 or MetaCyc_GHB1_1081_MONOMER
   KEGG R01728

7. L-tyrosine:2-oxoglutarate aminotransferase, EC 2.6.1.1, 2.6.1.5, 2.6.1.57, 2.6.1.9
   2-oxoglutarate + L-tyrosine zwitterion ⇌ 3-(4-hydroxyphenyl)pyruvate + L-glutamate  (intracellular)
   Genes: Hore_01850 or Hore_01910
   KEGG R00734

8. Prephenate:NADP+ oxidoreductase(decarboxylating), EC 1.3.1.13, 1.3.1.43
   CO(2) + 3-(4-hydroxyphenyl)pyruvate + NADPH ⇌ NADP(+) + prephenate  (intracellular)
   Genes: Hore_10360
   KEGG R01730

9. Shikimate:NADP+ 3-oxidoreductase, EC 1.1.1.25, 1.1.1.282
   H(+) + NADPH + 3-Dehydroshikimate ⇌ NADP(+) + shikimate  (intracellular)
   Genes: Hore_05960 or MetaCyc_GHB1_90_MONOMER or MetaCyc_GHB1_631_MONOMER
   KEGG R02413

10. ATP:shikimate 3-phosphotransferase, EC 2.7.1.71
   H(+) + 3-phosphoshikimate + ADP ⇌ ATP + shikimate  (intracellular)
   Genes: Hore_06110 or MetaCyc_GHB1_646_MONOMER
   KEGG R02412

11. Shikimate:pyrroloquinoline-quinone 3-oxidoreductase, EC 1.1.5.8, 1.1.99.25
   3-Dehydroshikimate + pyrroloquinoline quinol(3-) ⇌ pyrroloquinoline quinone + shikimate  (intracellular)
   Genes: Hore_05960
   KEGG R02415

12. shikimate:NAD+ 3-oxidoreductase, EC 1.1.1.-, 1.1.1.25, 1.1.1.282
   H(+) + NADH(2-) + 3-Dehydroshikimate ⇌ shikimate + NAD(+)  (intracellular)
   Genes: Hore_05960
   KEGG R06847

13. L-phenylalanine:NAD+ oxidoreductase (deaminating), EC 1.4.1.20, 1.4.1.9
   H2O + NAD(+) + L-phenylalanine ⇌ H(+) + NADH(2-) + NH4(+) + keto-phenylpyruvate  (intracellular)
   Genes: Hore_01850 or Hore_01910
   KEGG R00688

14. L-quinate:NAD+ 3-oxidoreductase, EC 1.1.1.24, 1.1.1.282
   H(+) + NADH(2-) + (-)-3-dehydroquinate ⇌ (-)-quinate + NAD(+)  (intracellular)
   Genes: MetaCyc_GHB1_90_MONOMER
   KEGG R01872

15. L-Phenylalanine:oxygen oxidoreductase (deaminating), EC 1.4.3.2
   H2O + dioxygen + L-phenylalanine ⇌ NH4(+) + keto-phenylpyruvate + hydrogen peroxide  (intracellular)
   Genes: Hore_01850 or Hore_01910
   KEGG R00689

16. L-Tyrosine:oxygen oxidoreductase (deaminating), EC 1.4.3.2
   H(+) + H2O + dioxygen + L-tyrosine zwitterion ⇌ H(+) + NH4(+) + 3-(4-hydroxyphenyl)pyruvate + hydrogen peroxide  (intracellular)
   Genes: Hore_01850 or Hore_01910
   KEGG R00729

17. L-tyrosine:pyruvate aminotransferase, EC 2.6.1.58
   pyruvate + L-tyrosine zwitterion ⇌ 3-(4-hydroxyphenyl)pyruvate + L-alanine zwitterion  (intracellular)
   Genes: Hore_01850 or Hore_01910
   KEGG R09254

18. L-phenylalanine:pyruvate aminotransferase, EC 2.6.1.58
   pyruvate + L-phenylalanine ⇌ keto-phenylpyruvate + L-alanine zwitterion  (intracellular)
   Genes: Hore_01850 or Hore_01910
   KEGG R00692

19. L-Phenylalanine:2-oxoglutarate aminotransferase, EC 2.6.1.1, 2.6.1.24, 2.6.1.42, 2.6.1.5, 2.6.1.57, 2.6.1.58, 2.6.1.60, 2.6.1.7, 2.6.1.9
   2-oxoglutarate + L-phenylalanine ⇌ keto-phenylpyruvate + L-glutamate  (intracellular)
   Genes: Hore_01850 or Hore_01910 or MetaCyc_GHB1_1201_MONOMER or MetaCyc_GHB1_1204_MONOMER
   KEGG R00694

20. Chorismate pyruvate-lyase (amino-accepting), EC 4.1.3.27
   H(+) + anthranilate + pyruvate + L-glutamate ⇌ chorismate(2-) + L-glutamine zwitterion  (intracellular)
   KEGG R00986

21. 5-O-(1-Carboxyvinyl)-3-phosphoshikimate phosphate-lyase (chorismate-forming), EC 4.2.3.5
   chorismate(2-) + phosphate ⇌ 5-O-(1-carboxylatovinyl)-3-phosphonatoshikimate  (intracellular)
   Genes: Hore_06100 or MetaCyc_GHB1_645_MONOMER
   KEGG R01714

22. Phosphoenolpyruvate:3-phosphoshikimate 5-O-(1-carboxyvinyl)-transferase, EC 2.5.1.19
   3-phosphoshikimate + phosphoenolpyruvate ⇌ 5-O-(1-carboxylatovinyl)-3-phosphonatoshikimate + phosphate  (intracellular)
   Genes: Hore_10370 or MetaCyc_GHB1_1082_MONOMER
   KEGG R03460

23. Chorismate pyruvatemutase, EC 5.4.99.5
   chorismate(2-) ⇌ prephenate  (intracellular)
   Genes: Hore_10340 or MetaCyc_GHB1_1079_MONOMER
   KEGG R01715

24. L-serine hydro-lyase (adding indole; L-tryptophan-forming), EC 4.2.1.122, 4.2.1.20
   H2O + L-tryptophan zwitterion ⇌ indole + L-serine  (intracellular)
   Genes: Hore_11310 or MetaCyc_GHB1_1179_MONOMER
   KEGG R00674

25. Phosphoenolpyruvate:D-erythrose-4-phosphate C-(1-carboxyvinyl)transferase (phosphate hydrolysing, 2-carboxy-2-oxoethyl-forming), EC 2.5.1.54, 4.1.2.15
   H2O + D-erythrose 4-phosphate(2-) + phosphoenolpyruvate ⇌ 7-phospho-2-dehydro-3-deoxy-D-arabino-heptonate + phosphate  (intracellular)
   Genes: Hore_10350 or MetaCyc_GHB1_1080_MONOMER
   KEGG R01826

26. 2-Dehydro-3-deoxy-D-arabino-heptonate 7-phosphate phosphate-lyase (cyclyzing), EC 4.2.3.4, 4.6.1.3
   (-)-3-dehydroquinate + phosphate ⇌ 7-phospho-2-dehydro-3-deoxy-D-arabino-heptonate  (intracellular)
   Genes: Hore_06120 or MetaCyc_GHB1_647_MONOMER
   KEGG R03083

27. 3-Dehydroquinate hydro-lyase, EC 4.2.1.10
   H2O + 3-Dehydroshikimate ⇌ (-)-3-dehydroquinate  (intracellular)
   Genes: Hore_06130 or MetaCyc_GHB1_648_MONOMER
   KEGG R03084

28. N-(5-Phospho-D-ribosyl)anthranilate:pyrophosphate phosphoribosyl-transferase, EC 2.4.2.18
   anthranilate + 5-phosphoribosyl diphosphate ⇌ diphosphate(3-) + N-(5-phosphonato-beta-D-ribosyl)anthranilate  (intracellular)
   KEGG R01073

29. N-(5-Phospho-beta-D-ribosyl)anthranilate ketol-isomerase, EC 5.3.1.24
   N-(5-phosphonato-beta-D-ribosyl)anthranilate ⇌ 1-(2-carboxylatophenylamino)-1-deoxy-D-ribulose 5-phosphate(3-)  (intracellular)
   Genes: MetaCyc_GHB1_246_MONOMER
   KEGG R03509

30. 3-dehydroshikimate hydro-lyase, EC 4.2.1.118
   3-Dehydroshikimate ⇌ H2O + 3,4-dihydroxybenzoate  (intracellular)
   KEGG R01627

Genes: Hore_11310, MetaCyc_GHB1_1179_MONOMER, Hore_01850, Hore_01910, Hore_10350, MetaCyc_GHB1_1080_MONOMER, Hore_06100, MetaCyc_GHB1_645_MONOMER, Hore_10340, MetaCyc_GHB1_1079_MONOMER, Hore_01900, MetaCyc_GHB1_212_MONOMER, Hore_10360, MetaCyc_GHB1_1081_MONOMER, Hore_10370, MetaCyc_GHB1_1082_MONOMER, Hore_06110, MetaCyc_GHB1_646_MONOMER, Hore_05960, MetaCyc_GHB1_90_MONOMER, MetaCyc_GHB1_631_MONOMER, Hore_06130, MetaCyc_GHB1_648_MONOMER, Hore_06120, MetaCyc_GHB1_647_MONOMER, MetaCyc_GHB1_1201_MONOMER, MetaCyc_GHB1_1204_MONOMER, MetaCyc_GHB1_246_MONOMER